One subsystem of 1496.5985.PATRIC.KEGGprot.bhi (csbl/cdifficile_diet_interactions), a genome-scale metabolic model of an organism or community that the file does not name: 14 reactions and 21 genes.
The model file names no subsystems; reactions are grouped by the subsystem or pathway that their identifiers have in BiGG, VMH, KEGG or MetaCyc, so a group may be only a fragment of its pathway.
The model names genes by KEGG entries, such as lbl:LBL_1850. These are probably homologs, not this organism's own genes.

reaction | equation | compartment | EC | gene rule | PMID
Phsophatidyl-L-serine carboxy-lyase | ps_BS + H+ <=> Phosphatidylethanolamine + CO2 | cytosol | 4.1.1.65 | lbl:LBL_1850 or lbj:LBJ_1632 | -
Phosphatidylethanolamine phosphatidohydrolase | H2O + Phosphatidylethanolamine <=> H+ + Aminoethanol + 1,2-diacyl-sn-glycerol 3-phosphate | cytosol | 3.1.4.4 | dex:HWD60_04795 | -
Ethanolamine Ammonia-Lyase (Acetaldehyde-Forming) | Aminoethanol => NH3 + Acetaldehyde | cytosol | 4.3.1.7 | cdf:CD630_19130 or cdc:CD196_1787 or cdf:CD630_19140 | -
Phosphatidylcholine phosphatidohydrolase | Lecithin + H2O <=> H+ + Choline + 1,2-diacyl-sn-glycerol 3-phosphate | cytosol | 3.1.4.4 | dex:HWD60_04795 | -
CTP:phosphatidate cytidyltransferase | CTP + 1,2-diacyl-sn-glycerol 3-phosphate <=> CDP-diacylglycerol + PPi | cytosol | 2.7.7.41 | cdf:CD630_21350 | -
Cdp-Diacylglycerol:Phosphatidylglycerol 3-Phosphatidyltransferase | CDP-diacylglycerol + Phosphatidylglycerol <=> Cardiolipin + CMP + H+ | cytosol | 2.7.8.- | cdc:CD196_0441 | -
cardiolipin synthase | 2 Phosphatidylglycerol <=> Glycerol + Cardiolipin | cytosol | 2.7.8.- | cdf:CD630_01920 or cdf:CD630_34040 or anr:Ana3638_18280 or caba:SBC2_45820 or xph:XppCFBP6546_13635 | -
CDPdiacylglycerol:sn-glycerol-3-phosphate 3-phosphatidyltransferase | Glycerol-3-phosphate + CDP-diacylglycerol <=> CMP + H+ + Phosphatidylglycerophosphate | cytosol | 2.7.8.5 | hru:Halru_2656 or cdf:CD630_13270 | -
Phosphatidylglycerophosphate phosphohydrolase | Phosphatidylglycerophosphate + H2O <=> Phosphate + Phosphatidylglycerol | cytosol | 3.1.3.27 | pib:BBD41_25135 | -
Glycerophosphodiester phosphodiesterase (Glycerophosphoethanolamine) | Glycerophosphoethanolamine + H2O => Aminoethanol + H+ + Glycerol-3-phosphate | cytosol | 3.1.4.2, 3.1.4.46 | bcf:bcf_13095 or cdf:CD630_14020 or mana:MAMMFC1_04217 or cdf:CD630_16660 | -
1.1.1.8-RXN | Glycerol-3-phosphate + NAD <=> NADH + H+ + Glycerone-phosphate | cytosol | 1.1.1.8, 1.1.1.94 | pdc:CDIF630_02884 | -
Glycerol-3-Phosphate Dehydrogenase (Nad(P)+)-(Nadp) | NADP + Glycerol-3-phosphate <=> NADPH + H+ + Glycerone-phosphate | cytosol | 1.1.1.94 | pdc:CDIF630_02884 | -
CTP:sn-glycerol-3-phosphate cytidylyltransferase | CTP + Glycerol-3-phosphate <=> CDPglycerol + PPi | cytosol | 2.7.7.39 | - | -
Sn-Glycero-3-Phosphocholine Glycerophosphohydrolase | Glycerophosphocholine + H2O => Choline + H+ + Glycerol-3-phosphate | cytosol | 3.1.4.2, 3.1.4.46 | bcf:bcf_13095 or cdf:CD630_14020 or mana:MAMMFC1_04217 or cdf:CD630_16660 | -

Subsystem: Glycerophospholipid metabolism